Valine, leucine and isoleucine biosynthesis in Allochromatium vinosum (strain ATCC 17899 / DSM 180 / NBRC 103801 / D)
Subsystem of Path2Models BMID000000140973, a genome-scale metabolic model of Allochromatium vinosum (strain ATCC 17899 / DSM 180 / NBRC 103801 / D). It holds 25 reactions and 21 genes.
The model assigns no subsystems; reactions are grouped by the KEGG pathway of their KEGG reaction, so a group may be only a fragment of its pathway. Arrows are two-way because the pipeline did not curate directions.

reaction | equation | compartment | EC | gene rule | PMID
R03898 | H2O + citraconate(2-) <=> D-erythro-3-methylmalate(2-) | intracellular | 4.2.1.35 | Alvin_1607 or Alvin_1608 | -
(2R,3S)-3-methylmalate:NAD+ oxidoreductase | NADH(2-) + CO(2) + 2-oxobutanoate <=> D-erythro-3-methylmalate(2-) + NAD(+) | intracellular | 1.1.1.85, 1.1.1.n5 | Alvin_1606 | -
3-Isopropylmalate:NAD+ oxidoreductase | H(+) + NADH(2-) + (2S)-2-isopropyl-3-oxosuccinate(2-) <=> NAD(+) + (2R,3S)-3-isopropylmalate(2-) | intracellular | 1.1.1.85 | Alvin_1606 or MetaCyc_GCJK_1631_MONOMER | -
3-Isopropylmalate hydro-lyase | (2R,3S)-3-isopropylmalate(2-) <=> 2-isopropylmaleate(2-) + H2O | intracellular | 4.2.1.33 | Alvin_1607 or Alvin_1608 or MetaCyc_GCJK_1632_MONOMER or MetaCyc_GCJK_1633_MONOMER | -
2-Isopropylmalate hydro-lyase | (2S)-2-isopropylmalate(2-) <=> 2-isopropylmaleate(2-) + H2O | intracellular | 4.2.1.33 | Alvin_1607 or Alvin_1608 or MetaCyc_GCJK_1632_MONOMER or MetaCyc_GCJK_1633_MONOMER | -
L-leucine:NAD+ oxidoreductase (deaminating) | H(+) + NADH(2-) + NH4(+) + 4-methyl-2-oxopentanoate <=> L-leucine zwitterion + H2O + NAD(+) | intracellular | 1.4.1.9 | Alvin_2102 | -
L-Leucine:2-oxoglutarate aminotransferase | 4-methyl-2-oxopentanoate + L-glutamate <=> L-leucine zwitterion + 2-oxoglutarate | intracellular | 2.6.1.42, 2.6.1.6, 2.6.1.67 | Alvin_2102 or MetaCyc_GCJK_2145_MONOMER | -
L-Valine:2-oxoglutarate aminotransferase | 3-methyl-2-oxobutanoate + L-glutamate <=> L-valine zwitterion + 2-oxoglutarate | intracellular | 2.6.1.42, 2.6.1.6 | Alvin_2102 or MetaCyc_GCJK_2145_MONOMER | -
L-Isoleucine:2-oxoglutarate aminotransferase | 2-oxoglutarate + L-isoleucine zwitterion <=> (S)-3-methyl-2-oxovalerate + L-glutamate | intracellular | 2.6.1.42, 2.6.1.67 | Alvin_2102 or MetaCyc_GCJK_2145_MONOMER | -
(R)-2,3-Dihydroxy-3-methylpentanoate hydro-lyase | H2O + (S)-3-methyl-2-oxovalerate <=> (2R,3R)-2,3-dihydroxy-3-methylpentanoate | intracellular | 4.2.1.9 | Alvin_1925 or MetaCyc_GCJK_1962_MONOMER | -
(R)-2,3-Dihydroxy-3-methylpentanoate:NADP+ oxidoreductase (isomerizing) | H(+) + (R)-3-hydroxy-3-methyl-2-oxopentanoate + NADPH <=> (2R,3R)-2,3-dihydroxy-3-methylpentanoate + NADP(+) | intracellular | 1.1.1.86 | Alvin_0950 | -
(R)-2,3-Dihydroxy-3-methylbutanoate:NADP+ oxidoreductase (isomerizing) | H(+) + 3-hydroxy-3-methyl-2-oxobutanoate + NADPH <=> NADP(+) + 2,3-dihydroxy-3-methylbutanoate | intracellular | 1.1.1.86 | Alvin_0950 | -
2,3-Dihydroxy-3-methylbutanoate hydro-lyase | 2,3-dihydroxy-3-methylbutanoate <=> H2O + 3-methyl-2-oxobutanoate | intracellular | 4.2.1.9 | Alvin_1925 or MetaCyc_GCJK_1962_MONOMER | -
acetyl-CoA:3-methyl-2-oxobutanoate C-acetyltransferase (thioester-hydrolysing, carboxymethyl-forming) | H2O + acetyl-CoA(4-) + 3-methyl-2-oxobutanoate <=> H(+) + CoA + (2S)-2-isopropylmalate(2-) | intracellular | 2.3.3.13, 4.1.3.12 | Alvin_0356 or Alvin_1379 or MetaCyc_GCJK_363_MONOMER or MetaCyc_GCJK_1397_MONOMER | -
L-Valine:pyruvate aminotransferase | 3-methyl-2-oxobutanoate + L-alanine zwitterion <=> L-valine zwitterion + pyruvate | intracellular | 2.6.1.66 | Alvin_2102 | -
R07399 | H2O + acetyl-CoA(4-) + pyruvate <=> H(+) + CoA + D-citramalate(2-) | intracellular | 2.3.1.182 | Alvin_2959 | -
(R)-2-Methylmalate hydro-lyase | H2O + citraconate(2-) <=> D-citramalate(2-) | intracellular | 4.2.1.35 | Alvin_1607 or Alvin_1608 | -
pyruvate:2-oxobutanoate acetaldehydetransferase (decarboxylating) | H(+) + 2-oxobutanoate + pyruvate <=> (S)-2-hydroxy-2-ethyl-3-oxobutanoate + CO(2) | intracellular | 2.2.1.6, 4.1.3.18 | Alvin_0948 or Alvin_0949 or MetaCyc_GCJK_963_MONOMER | -
(S)-2-Aceto-2-hydroxybutanoate:NADP+ oxidoreductase (isomerizing) | (S)-2-hydroxy-2-ethyl-3-oxobutanoate <=> (R)-3-hydroxy-3-methyl-2-oxopentanoate | intracellular | 1.1.1.86, 5.4.99.3 | Alvin_0950 | -
pyruvate:pyruvate acetaldehydetransferase (decarboxylating) | H(+) + 2 pyruvate <=> CO(2) + 2-acetyllactate | intracellular | 2.2.1.6, 4.1.3.18 | Alvin_0948 or Alvin_0949 or MetaCyc_GCJK_963_MONOMER | -
2-Acetolactate methylmutase | 3-hydroxy-3-methyl-2-oxobutanoate <=> 2-acetyllactate | intracellular | 1.1.1.86, 5.4.99.3 | Alvin_0950 | -
R01652 | H(+) + (2S)-2-isopropyl-3-oxosuccinate(2-) <=> CO(2) + 4-methyl-2-oxopentanoate | intracellular | 1.1.1.85 | Alvin_1606 | -
L-Valine:NAD+ oxidoreductase(deaminating) | H(+) + NADH(2-) + NH4(+) + 3-methyl-2-oxobutanoate <=> L-valine zwitterion + H2O + NAD(+) | intracellular | 1.4.1.23, 1.4.1.9 | Alvin_2102 | -
L-Isoleucine:NAD+ oxidoreductase(deaminating) | H2O + L-isoleucine zwitterion + NAD(+) <=> H(+) + NADH(2-) + NH4(+) + (S)-3-methyl-2-oxovalerate | intracellular | 1.4.1.9 | Alvin_2102 | -
L-threonine ammonia-lyase (2-oxobutanoate-forming) | NH4(+) + 2-oxobutanoate <=> L-threonine zwitterion | intracellular | 4.3.1.19 | Alvin_2212 or MetaCyc_GCJK_2257_MONOMER | -